Purine synthesis in Myroides odoratimimus CCUG 10230
Subsystem of AGORA2 Myroides odoratimimus CCUG 10230, a genome-scale metabolic model of Myroides odoratimimus CCUG 10230, version 2.01. It holds 11 reactions and 11 genes.
Reactions are grouped by the subsystem they have in other AGORA2 strains.

reaction | equation | compartment | EC | gene rule | PMID
adenylsuccinate lyase | N6-(1,2-Dicarboxyethyl)-AMP <-> AMP + Fumarate | cytoplasm | 4.3.2.2 | HMPREF9712_RS04335 | -
adenylosuccinate lyase | (S)-2-[5-Amino-1-(5-phospho-D-ribosyl)imidazole-4-carboxamido]succinate <-> 5-Amino-1-(5-Phospho-D-ribosyl)imidazole-4-carboxamide + Fumarate | cytoplasm | 4.3.2.2 | HMPREF9712_RS04335 | -
Phosphoribosylaminoimidazolecarboxamide Formyltransferase | 10-Formyltetrahydrofolate + 5-Amino-1-(5-Phospho-D-ribosyl)imidazole-4-carboxamide <-> 5-Formamido-1-(5-phospho-D-ribosyl)imidazole-4-carboxamide + 5,6,7,8-Tetrahydrofolate | cytoplasm | 2.1.2.3 | HMPREF9712_RS03645 and HMPREF9712_RS03645 | -
IMP Cyclohydrolase | H2O + IMP <-> 5-Formamido-1-(5-phospho-D-ribosyl)imidazole-4-carboxamide | cytoplasm | 2.1.2.3, 3.5.4.10 | HMPREF9712_RS03645 and HMPREF9712_RS03645 | -
Glutamine Phosphoribosyldiphosphate Amidotransferase | L-glutamine + H2O + 5-Phospho-alpha-D-ribose 1-diphosphate -> L-glutamate + Diphosphate + 5-Phospho-beta-D-ribosylamine | cytoplasm | 2.4.2.14 | HMPREF9712_RS14235 | -
phosphoribosylglycinamide synthetase | ATP + Glycine + 5-Phospho-beta-D-ribosylamine -> ADP + N1-(5-Phospho-D-ribosyl)glycinamide + H+ + phosphate | cytoplasm | 6.3.4.13 | HMPREF9712_RS00255 | -
phosphoribosylglycinamide formyltransferase, irreversible | 10-Formyltetrahydrofolate + N1-(5-Phospho-D-ribosyl)glycinamide -> N2-Formyl-N1-(5-phospho-D-ribosyl)glycinamide + H+ + 5,6,7,8-Tetrahydrofolate | cytoplasm | 2.1.2.2 | HMPREF9712_RS14265 | -
Phosphoribosylformylglycinamidine Synthase | ATP + N2-Formyl-N1-(5-phospho-D-ribosyl)glycinamide + L-glutamine + H2O -> ADP + 2-(Formamido)-N1-(5-phospho-D-ribosyl)acetamidine + L-glutamate + H+ + phosphate | cytoplasm | 6.3.5.3 | HMPREF9712_RS13280 and HMPREF9712_RS13280 and unknown gene | -
phosphoribosylaminoimidazole synthase | ATP + 2-(Formamido)-N1-(5-phospho-D-ribosyl)acetamidine -> ADP + 5-amino-1-(5-phospho-D-ribosyl)imidazole + 2 H+ + phosphate | cytoplasm | 6.3.3.1 | HMPREF9712_RS08195 | -
Phosphoribosylaminoimidazole carboxylase | 5-amino-1-(5-phospho-D-ribosyl)imidazole + ATP + Bicarbonate -> 5-amino-1-(5-phospho-D-ribosyl)imidazole-4-carboxylate + ADP + H+ + phosphate | cytoplasm | 4.1.1.21 | HMPREF9712_RS16075 and HMPREF9712_RS16070 | -
phosphoribosylaminoimidazolesuccinocarboxamide synthase | 5-amino-1-(5-phospho-D-ribosyl)imidazole-4-carboxylate + L-aspartate + ATP -> (S)-2-[5-Amino-1-(5-phospho-D-ribosyl)imidazole-4-carboxamido]succinate + ADP + H+ + phosphate | cytoplasm | 6.3.2.6 | HMPREF9712_RS06715 or HMPREF9712_RS08775 | -